A KEGG organism pathway
Organism: Acinetobacter sp. C26M
The steps and any description are KEGG's general ones. This genome's genes are matched to them by orthology.
Only part of this genome's gene assignments is listed here.

[Reactions]
  Nitrate => Nitrite. Nitrite + Acceptor + H2O <=> Nitrate + Reduced acceptor (R00798, EC 1.7.99.-). Catalysed by assimilatory nitrate reductase catalytic subunit: NDN11_10080.

Name of this pathway: Nitrogen cycle - Acinetobacter sp. C26M
KEGG pathway accz01310
Class: Pathway map
